Urea cycle in Porphyromonas uenonis DSM 23387
Subsystem of AGORA 1.03 Porphyromonas uenonis DSM 23387, a genome-scale metabolic model of Porphyromonas uenonis DSM 23387. It holds 3 reactions and 2 genes.

1. Arginase (ARGN), EC 3.5.3.1
   L-argininium(1+) + Water -> Ornithine + Urea  (cytosol)
   Genes: g.242244.CDS.733

2. L-Glutamate 5-Semialdehyde Dehydratase (Spontaneous) (G5SADs)
   L-Glutamate 5-semialdehyde -> 1-Pyrroline-5-carboxylate + Water + proton  (cytosol)
   Genes: unknown gene

3. 2-Oxoglutaramate Amidohydrolase (r0085), EC 3.5.1.111, 3.5.1.3
   2-oxoglutaramate + Water -> 2-Oxoglutarate + Ammonium  (cytosol)
   Genes: g.242244.CDS.1249